Path2Models BMID000000141147: Methane metabolism
Organism: Mycoplasma haemofelis (strain Langford 1)
9 reactions and 6 genes.
The model assigns no subsystems; reactions are grouped by the KEGG pathway of their KEGG reaction, so a group may be only a fragment of its pathway. Arrows are two-way because the pipeline did not curate directions.

- D-fructofuranose 1,6-bisphosphate(4-) ⇌ D-glyceraldehyde 3-phosphate + glycerone phosphate in the intracellular. D-fructose-1,6-bisphosphate D-glyceraldehyde-3-phosphate-lyase (glycerone-phosphate-forming) (EC 4.1.2.13), encoded by HF1_00450. KEGG R01068, R01070.
- 3-phospho-D-glycerate ⇌ 2-phospho-D-glycerate in the intracellular. 2-Phospho-D-glycerate 2,3-phosphomutase (EC 5.4.2.1, 5.4.2.4), encoded by HF1_15210. KEGG R01518.
- H2O + phosphoenolpyruvate ⇌ 2-phospho-D-glycerate in the intracellular. 2-phospho-D-glycerate hydro-lyase (phosphoenolpyruvate-forming) (EC 4.2.1.11), encoded by HF1_14740. KEGG R00658.
- H(+) + D-fructofuranose 1,6-bisphosphate(4-) + ADP ⇌ ATP + beta-D-fructofuranose 6-phosphate(2-) in the intracellular. ATP:D-fructose-6-phosphate 1-phosphotransferase (EC 2.7.1.11), encoded by HF1_14730. KEGG R00756, R04779.
- H2O + D-fructofuranose 1,6-bisphosphate(4-) ⇌ beta-D-fructofuranose 6-phosphate(2-) + phosphate in the intracellular. D-Fructose-1,6-bisphosphate 1-phosphohydrolase (EC 3.1.3.11), encoded by HF1_14730. KEGG R00762, R04780.
- H2O + pyruvate + ATP ⇌ 2 H(+) + AMP + phosphoenolpyruvate + phosphate in the intracellular. ATP:pyruvate,water phosphotransferase (EC 2.7.9.2), encoded by HF1_14720. KEGG R00199.
- (6R)-5,10-methylenetetrahydrofolate + H2O + glycine ⇌ L-serine + (6S)-5,6,7,8-tetrahydrofolate in the intracellular. 5,10-Methylenetetrahydrofolate:glycine hydroxymethyltransferase (EC 2.1.2.1), encoded by HF1_00920. KEGG R00945.
- H2O + glycine + 5,10-methylenetetrahydromethanopterin(3-) ⇌ L-serine + 5,6,7,8-tetrahydromethanopterin(3-) in the intracellular. 5,10-methylenetetrahydromethanopterin:glycine hydroxymethyltransferase (EC 2.1.2.-, 2.1.2.1), encoded by HF1_00920. KEGG R09099.
- L-serine + glyoxylate ⇌ glycine + 3-hydroxypyruvate in the intracellular. L-Serine:glyoxylate aminotransferase (EC 2.6.1.45), encoded by HF1_00920. KEGG R00588.